Organism: Bos taurus
Category: Metabolic
Propagated by homology from PW039110

## Summary
A triglyceride (TG, triacylglycerol, TAG, or triacylglyceride) is an ester derived from glycerol and three fatty acids. Triglycerides are the main constituents of body fat in humans and other animals, as well as vegetable fat. They are also present in the blood to enable the bidirectional transference of adipose fat and blood glucose from the liver, and are a major component of human skin oils. (Wikipedia) De novo biosynthesis of triglycerides is also known as the phosphatidic acid pathway, and it is mainly associated with the liver and adipose tissue. All membrane-localized enzymes are coloured dark green in the image. First, dihydroxyacetone phosphate (or glycerone phosphate) from glycolysis is used by the cytosolic enzyme glycerol-3-phosphate dehydrogenase [NAD(+)] to synthesize sn-glycerol 3-phosphate. Second, the mitochondrial outer membrane enzyme glycerol-3-phosphate acyltransferase esterifies an acyl-group to the sn-1 position of sn-glycerol 3-phosphate to form 1-acyl-sn-glycerol 3-phosphate (lysophosphatidic acid or LPA). The next three steps are localized to the endoplasmic reticulum membrane. The enzyme 1-acyl-sn-glycerol-3-phosphate acyltransferase converts LPA into phosphatidic acid (1,2-diacyl-sn-glycerol 3-phosphate) by esterifying an acyl-group to the sn-2 position of the glycerol backbone. Next, magnesium-dependent phosphatidate phosphatase catalyzes the conversion of phosphatidic acid into diacylglycerol. Last, the enzyme diacylglycerol O-acyltransferase synthesizes triacylglycerol from diacylglycerol and a fatty acyl-CoA.

## Proteins
Glycerol-3-phosphate dehydrogenase [NAD(+)], cytoplasmic (GPD1, Q5EA88)

## Metabolites
Anteisoheneicosanoyl-CoA; Coenzyme A; DG(a-21:0/22:0/0:0); Dihydroxyacetone phosphate; Docosanoyl-CoA; Glycerol 3-phosphate; Hydrogen Ion; Isoheptadecanoyl-CoA; LysoPA(a-21:0/0:0); NAD; NADH; PA(a-21:0/22:0); Phosphate; TG(a-21:0/22:0/i-17:0); Water

## Reactions among these elements
1. Dihydroxyacetone phosphate + NADH => Glycerol 3-phosphate + NAD; enzyme: Glycerol-3-phosphate dehydrogenase [NAD(+)], cytoplasmic (GPD1)
2. Anteisoheneicosanoyl-CoA + Glycerol 3-phosphate => Coenzyme A + LysoPA(a-21:0/0:0); enzyme: Glycerol-3-phosphate acyltransferase (GNPAT)
3. LysoPA(a-21:0/0:0) + Docosanoyl-CoA => Coenzyme A + PA(a-21:0/22:0); enzyme: 1-Acyl-sn-glycerol-3-phosphate acyltransferase
4. PA(a-21:0/22:0) + Water => DG(a-21:0/22:0/0:0) + Phosphate; enzyme: Phosphatidate phosphatase
5. DG(a-21:0/22:0/0:0) + Isoheptadecanoyl-CoA => TG(a-21:0/22:0/i-17:0) + Coenzyme A; enzyme: Diacylglycerol O-acyltransferase

Pathway: De Novo Triacylglycerol Biosynthesis TG(a-21:0/22:0/i-17:0) (PW164315)